One subsystem of iCHO3K_cho_prod_generic_unblocked (LewisLabUCSD/iCHO3K), a genome-scale metabolic model of an organism or community that the file does not name: 9 reactions and 22 genes.
The model file names no subsystems; reactions are grouped by the subsystem or pathway that their identifiers have in BiGG, VMH, KEGG or MetaCyc, so a group may be only a fragment of its pathway.

1. histidase
   l-histidine → ammonium + urocanate c6h5n2o2  (cytosol)
   Genes: 100753802

2. Urocanase, EC 4.2.1.49
   h2o + urocanate c6h5n2o2 → 4-imidazolone-5-propanoate  (cytosol)
   Genes: 100761511

3. imidazolonepropionase, EC 3.5.2, 3.5.2.7
   4-imidazolone-5-propanoate + h2o → n-formimidoyl-l-glutamate + H+  (cytosol)
   Genes: 100754101

4. Glutamate formimidoyltransferase, EC 2.1.2.5, 4.3.1.4
   n-formimidoyl-l-glutamate + H+ + 5,6,7,8-tetrahydrofolate → 5-formiminotetrahydrofolate + l-glutamate(1-)  (cytosol)
   Genes: 100754097

5. histidine decarboxylase, EC 4.1.1.22, 4.1.1.28
   H+ + l-histidine → co2 + histamine extracellular  (cytosol)
   Genes: 100761742 or 100753889

6. S-Adenosyl-L-methionine:histamine N-tele-methyltransferase, EC 2.1.1.8
   s-adenosyl-l-methionine + histamine extracellular → s-adenosyl-l-homocysteine + H+ + n-methylhistamine  (cytosol)
   Genes: 100759779 or 100761300

7. N-Methylhistamine:oxygen oxidoreductase (deaminating)
   h2o + n-methylhistamine + o2 → 3-methylimidazole acetaldehyde + hydrogen peroxide + ammonium  (cytosol)
   Genes: 100771382 or 100762926 or 100762635 or 100763954

8. 3-Methylimidazole acetaldehyde:NAD+ oxidoreductase
   3-methylimidazole acetaldehyde + h2o + NAD+ → 3-methylimidazoleacetic acid + 2 H+ + NADH  (cytosol)
   Genes: 100757371 or 100755596 or 100759648 or 100756470 or 100768227 or 100763332

9. phosphoribosylpyrophosphate synthetase, EC 2.7.6.1
   atp c10h12n5o13p3 + alpha-d-ribose 5-phosphate ⇌ amp c10h12n5o7p + H+ + 5-phospho-alpha-d-ribose 1-diphosphate  (cytosol)
   Genes: 100767893 or 100759137 or 100759532 or 100762070

Subsystem: Histidine metabolism